KBase model GCF_000196735.1: genome-scale metabolic model of Bacillus amyloliquefaciens DSM 7 = ATCC 23350

The model has 1424 reactions, 1238 metabolites and 940 genes. Metabolites by compartment: cytosol 1109, extracellular space 129.
The model file names no subsystems; reactions are grouped by the subsystem or pathway that their identifiers have in BiGG, VMH, KEGG or MetaCyc, so a group may be only a fragment of its pathway.

Subsystems (reactions, genes):
- Reactions with no subsystem: 294, 246
- Exchange and demand reactions: 131, 0
- Glycerophospholipid metabolism: 99, 15
- Transport: 89, 112
- Pyrimidine metabolism: 58, 45
- Purine metabolism: 56, 50
- Transport, Inner Membrane: 41, 53
- Fatty acid biosynthesis: 35, 26
- Glycine, serine and threonine metabolism: 27, 32
- Cysteine and methionine metabolism: 25, 24
- Arginine and proline metabolism: 24, 29
- Porphyrin and chlorophyll metabolism: 23, 17
- Valine, leucine and isoleucine degradation: 22, 19
- Glycolysis / Gluconeogenesis: 22, 33
- Phenylalanine, tyrosine and tryptophan biosynthesis: 19, 22
- Pentose phosphate pathway: 18, 17
- Fatty acid elongation: 17, 7
- Histidine metabolism: 16, 18
- Folate biosynthesis: 15, 14
- Ubiquinone and other terpenoid-quinone biosynthesis: 15, 16
- Alanine, aspartate and glutamate metabolism: 15, 23
- Amino sugar and nucleotide sugar metabolism: 14, 13
- Terpenoid backbone biosynthesis: 13, 10
- Glyoxylate and dicarboxylate metabolism: 13, 18
- Nicotinate and nicotinamide metabolism: 12, 13
- Propanoate metabolism: 12, 11
- Citrate cycle (TCA cycle): 11, 10
- Pantothenate and CoA biosynthesis: 11, 11
- Inorganic Ion Transport and Metabolism: 10, 12
- Oxidative Phosphorylation: 10, 18
- Galactose metabolism: 10, 9
- Lysine biosynthesis: 9, 6
- Riboflavin metabolism: 9, 5
- Valine, leucine and isoleucine biosynthesis: 9, 7
- Starch and sucrose metabolism: 8, 8
- Pentose and glucuronate interconversions: 8, 10
- Thiamine metabolism: 8, 7
- Peptidoglycan biosynthesis: 7, 4
- One carbon pool by folate: 7, 5
- Transport, extracellular: 7, 8
- Pyruvate metabolism: 7, 7
- Alternate Carbon Metabolism: 6, 6
- Inositol phosphate metabolism: 6, 6
- Butanoate metabolism: 6, 11
- beta-Alanine metabolism: 5, 9
- Nitrogen metabolism: 5, 6
- Streptomycin biosynthesis: 5, 8
- Naphthalene degradation: 5, 4
- Cofactor and Prosthetic Group Biosynthesis: 4, 8
- Lysine degradation: 4, 5
- Methane metabolism: 4, 5
- Vitamin B6 metabolism: 4, 5
- Glycerolipid metabolism: 4, 9
- Fatty Acid Degradation: 4, 8
- Sulfur metabolism: 4, 4
- Synthesis and degradation of ketone bodies: 4, 5
- Biotin metabolism: 4, 4
- Carotenoid biosynthesis: 3, 1
- Phenylalanine metabolism: 3, 4
- Transport, Vacuolar: 3, 3
- Fructose and mannose metabolism: 3, 4
- D-Alanine metabolism: 3, 3
- D-Glutamine and D-glutamate metabolism: 3, 3
- glycerol-3-phosphate to cytochrome bo oxidase electron transfer: 2, 1
- Taurine and hypotaurine metabolism: 2, 2
- Carbon fixation in photosynthetic organisms: 2, 2
- Aminobenzoate degradation: 2, 2
- Transport, Outer Membrane Porin: 2, 4
- superpathway of chorismate metabolism: 2, 1
- Tyrosine metabolism: 2, 1
- Citric Acid Cycle: 2, 3
- Glutathione metabolism: 2, 6
- Carbohydrates and related molecules: 2, 5
- adenosylcobalamin biosynthesis II (aerobic): 2, 2
- aerobic respiration I (cytochrome c): 2, 6
- long-chain fatty acid activation: 2, 4
- S-adenosyl-L-methionine cycle I: 1, 1
- (aminomethyl)phosphonate degradation: 1, 1
- Methionine Metabolism: 1, 1
- Cysteine Metabolism: 1, 2
- Ascorbate and aldarate metabolism: 1, 1
- Amino acids and related molecules: 1, 1
- Polycyclic aromatic hydrocarbon degradation: 1, 1
- Purine and Pyrimidine Biosynthesis: 1, 2
- poly(ribitol phosphate) wall teichoic acid biosynthesis I (B. subtilis): 1, 1
- Cyanoamino acid metabolism: 1, 2
- glycerol degradation I: 1, 1
- Teichoic acid biosynthesis: 1, 2
- superpathway of phospholipid biosynthesis I (bacteria): 1, 2
- Peptidoglycan Metabolism: 1, 1
- 1,3-propanediol biosynthesis (engineered): 1, 1
- Lipoic acid metabolism: 1, 1
- superoxide radicals degradation: 1, 3
- Polyketide sugar unit biosynthesis: 1, 1
- Dioxin degradation: 1, 1
- rubber biosynthesis: 1, 1
- Alanine and Aspartate Metabolism: 1, 1
- molybdenum cofactor biosynthesis: 1, 1
- heterolactic fermentation: 1, 1
- ATP biosynthesis: 1, 6
- acetoin degradation: 1, 4
- ophiobolin F biosynthesis: 1, 2
- enterobacterial common antigen biosynthesis: 1, 1
- Quinone Biosynthesis: 1, 2
- L-methionine salvage from L-homocysteine: 1, 1
- pyruvate to cytochrome bo oxidase electron transfer: 1, 1
- Methionine and cysteine metabolism: 1, 1
- Valine, leucine, and isoleucine metabolism: 1, 1
- Carbon fixation pathways in prokaryotes: 1, 3
- superpathway of cytosolic glycolysis (plants), pyruvate dehydrogenase and TCA cycle: 1, 2
- Channel-type facilitator: 1, 3
- Styrene degradation: 1, 1
- Biosynthesis of siderophore group nonribosomal peptides: 1, 1
- Inositol Metabolism: 1, 1
- Nucleotide Metabolism: 1, 1
- arsenic detoxification (mammals): 1, 2
- superpathway of histidine, purine, and pyrimidine biosynthesis: 1, 2
- Tryptophan metabolism: 1, 1
- sedoheptulose bisphosphate bypass: 1, 1
- superpathway of purine nucleotides de novo biosynthesis II: 1, 1
- pentose phosphate pathway (oxidative branch) I: 1, 1
- Transport, periplasmatic: 1, 7
- Fatty acid activation: 1, 4
- Benzoate degradation: 1, 1
- L-lysine biosynthesis I: 1, 0
- Fatty acid synthesis: 1, 0

Biomass reaction GramPositiveBiomass auto biomass: 41.2914 ATP + 0.00793966 NAD + 0.00793966 NADP + 0.00793966 CoA + 0.00793966 FAD + 0.00793966 Pyridoxal phosphate + 0.00793966 S-Adenosyl-L-methionine + 0.261005 L-Glutamate + 0.00793966 Heme + 0.00793966 Mn2+ + 0.409331 Glycine + 0.00793966 Zn2+ + 0.267561 L-Alanine + 0.0424026 GTP + 0.323695 L-Lysine + 0.148326 L-Aspartate + 0.00793966 GSH + 0.00793966 Sulfate + 0.193398 L-Arginine + 0.0261242 CTP + 0.261005 L-Glutamine + 0.216753 L-Serine + 0.00793966 TPP + 0.00793966 Cu2+ + 0.113498 L-Methionine + 0.0282247 UTP + 0.00793966 Ca2+ + 0.0544956 L-Tryptophan + 0.176189 L-Phenylalanine + 41.257 H+ + 0.11104 L-Tyrosine + 0.056954 L-Cysteine + 0.00793966 Tetrahydrofolate + 0.00793966 Cl- + 0.34746 L-Leucine + 0.0144853 dATP + 0.00793966 Putrescine + 0.0819482 L-Histidine + 0.161028 L-Proline + 0.148326 L-Asparagine + 0.00793966 Co2+ + 0.307716 L-Valine + 0.186842 L-Threonine + 0.00793966 Calomide + 0.00793966 10-Formyltetrahydrofolate + 0.00793966 K+ + 0.00793966 Riboflavin + 0.0123891 dGTP + 0.00793966 Mg + 0.00793966 Spermidine + 0.270429 L-Isoleucine + 0.00793966 5-Methyltetrahydrofolate + 0.0123891 dCTP + 0.0144853 TTP + 0.00793966 Siroheme + 0.00180606 Bactoprenyl diphosphate + 0.00793966 Fe2+ + 0.00793966 fe3 + 0.00180606 tcam + 0.00793966 ACP + 0.00793966 2-Demethylmenaquinone 8 + 0.00793966 Menaquinone 8 + 0.00858713 phosphatidylethanolamine dioctadecanoyl + 0.00858713 Phosphatidylglycerol dioctadecanoyl + 0.00793966 Ubiquinone-8 + 0.00180606 Peptidoglycan polymer (n subunits) + 0.00180606 glycerol teichoic acid (n=45), linked, unsubstituted + 0.00180606 glycerol teichoic acid (n=45), linked, D-ala substituted + 0.00180606 glycerol teichoic acid (n=45), linked, glucose substituted + 0.00858713 Diisoheptadecanoylphosphatidylethanolamine + 0.00858713 Dianteisoheptadecanoylphosphatidylethanolamine + 0.00858713 Diisoheptadecanoylphosphatidylglycerol + 0.00858713 Dianteisoheptadecanoylphosphatidylglycerol + 0.00180606 Stearoyllipoteichoic acid (n=24), linked, unsubstituted + 0.00180606 Isoheptadecanoyllipoteichoic acid (n=24), linked, unsubstituted + 0.00180606 Anteisoheptadecanoyllipoteichoic acid (n=24), linked, unsubstituted + 0.00180606 Stearoyllipoteichoic acid (n=24), linked, glucose substituted + 0.00180606 Isoheptadecanoyllipoteichoic acid (n=24), linked, glucose substituted + 0.00180606 Anteisoheptadecanoyllipoteichoic acid (n=24), linked, glucose substituted + 0.00180606 Stearoyllipoteichoic acid (n=24), linked, N-acetyl-D-glucosamine + 0.00180606 Isoheptadecanoyllipoteichoic acid (n=24), linked, N-acetyl-D-glucosamine + 0.00180606 Anteisoheptadecanoyllipoteichoic acid (n=24), linked, N-acetyl-D-glucosamine + 0.00180606 Stearoyllipoteichoic acid (n=24), linked, D-alanine substituted + 0.00180606 Isoheptadecanoyllipoteichoic acid (n=24), linked, D-alanine substituted + 0.00180606 Anteisoheptadecanoyllipoteichoic acid (n=24), linked, D-alanine substituted + 0.00858713 Stearoylcardiolipin (B. subtilis) + 0.00858713 Isoheptadecanoylcardiolipin (B. subtilis) + 0.00858713 Anteisoheptadecanoylcardiolipin (B. subtilis) + Protein biosynthesis + DNA replication + RNA transcription => 45.354 H2O + 41.257 ADP + 41.2491 Phosphate + 0.184895 PPi + 0.00793966 Dimethylbenzimidazole + 0.00793966 Cobinamide + Biomass + 0.00793966 apo-ACP + 0.00722423 Peptidoglycan polymer (n-1 subunits)